odd iso-branched-chain fatty acid biosynthesis in an organism or community that the file does not name
Subsystem of SRR22360833_bin.1 (ParkinsonLab/Chicken_microbiome), a genome-scale metabolic model of an organism or community that the file does not name. It holds 14 reactions and 1 gene.

- H+ + NADH + But-2-enoyl-[acyl-carrier protein] => NAD + Butyryl-ACP in the cytosol. Butyryl-[acyl-carrier protein]:malonyl-CoA C-acyltransferase(decarboxylating, oxoacyl- and enoyl-reducing) (EC 1.3.1.9), encoded by k141_206472_3863_3111. KEGG R04429; MetaNetX MNXR108883.
- H+ + NADH + (2E)-Tetradecenoyl-[acp] => NAD + Myristoyl-ACP in the cytosol. Tetradecanoyl-[acyl-carrier protein]:malonyl-CoA C-acyltransferase(decarboxylating, oxoacyl- and enoyl-reducing) (EC 1.3.1.9), encoded by k141_206472_3863_3111. KEGG R04966; MetaNetX MNXR109255.
- H+ + NADH + (2E)-Dodecenoyl-[acp] => NAD + Dodecanoyl-ACP in the cytosol. Dodecanoyl-[acyl-carrier protein]:malonyl-CoA C-acyltransferase(decarboxylating, oxoacyl- and enoyl-reducing) (EC 1.3.1.9), encoded by k141_206472_3863_3111. KEGG R04724; MetaNetX MNXR109080.
- H+ + NADH + (2E)-Octenoyl-[acp] => NAD + Octanoyl-ACP in the cytosol. Octanoyl-[acyl-carrier protein]:malonyl-CoA C-acyltransferase(decarboxylating, oxoacyl- and enoyl-reducing) (EC 1.3.1.9), encoded by k141_206472_3863_3111. KEGG R04958; MetaNetX MNXR109249.
- H+ + NADH + (2E)-Hexenoyl-[acp] => NAD + Hexanoyl-ACP in the cytosol. Hexanoyl-[acyl-carrier protein]:malonyl-CoA C-acyltransferase(decarboxylating, oxoacyl- and enoyl-reducing) (EC 1.3.1.9), encoded by k141_206472_3863_3111. KEGG R04955; MetaNetX MNXR109246.
- H+ + NADH + (2E)-Decenoyl-[acp] => NAD + Decanoyl-ACP in the cytosol. Decanoyl-[acyl-carrier protein]:malonyl-CoA C-acyltransferase(decarboxylating, oxoacyl- and enoyl-reducing) (EC 1.3.1.9), encoded by k141_206472_3863_3111. KEGG R04961; MetaNetX MNXR109252.
- H+ + NADH + (2E)-Hexadecenoyl-[acp] => NAD + hexadecanoyl-acp in the cytosol. Hexadecanoyl-[acyl-carrier protein]:malonyl-CoA C-acyltransferase(decarboxylating, oxoacyl- and enoyl-reducing) (EC 1.3.1.9), encoded by k141_206472_3863_3111. KEGG R04969; MetaNetX MNXR109258.
- H+ + NADH + trans-2,3-Dehydroacyl-[acyl-carrier protein] => NAD + Acyl-[acyl-carrier protein] in the cytosol. acyl-[acyl-carrier-protein]:NAD+ oxidoreductase (EC 1.3.1.9), encoded by k141_206472_3863_3111. KEGG R01403; MetaNetX MNXR106970.
- H+ + NADH + (2E)-Octadecenoyl-[acp] => NAD + Stearoyl-[acyl-carrier protein] in the cytosol. rxn07579 (EC 1.3.1.9), encoded by k141_206472_3863_3111. KEGG R07765; MetaNetX MNXR111353.
- H+ + NADH + trans-3-cis-5-dodecenoyl-[acyl-carrier protein] <=> NAD + cis-dodec-5-enoyl-[acyl-carrier protein] in the cytosol. enoyl-[acyl-carrier-protein] reductase (NADH) (n-C12:1) (EC 1.3.1.9), encoded by k141_206472_3863_3111.
- H+ + NADH + trans-3-cis-7-myristoleoyl-[acyl-carrier protein] <=> NAD + Tetradecenoyl-ACP in the cytosol. enoyl-[acyl-carrier-protein] reductase (NADH) (n-C14:1) (EC 1.3.1.9), encoded by k141_206472_3863_3111.
- H+ + NADH + (2E)-Hexadecenoyl-[acp] => NAD + Palmitoyl-ACP in the cytosol. trans hexadecenoyl-[acp] reductase (EC 1.3.1.9), encoded by k141_206472_3863_3111.
- H+ + NADH + trans-3-cis-9-palmitoleoyl-[acyl-carrier protein] <=> NAD + Hexadecenoyl-ACP in the cytosol. enoyl-[acyl-carrier-protein] reductase (NADH) (n-C16:1) (EC 1.3.1.9), encoded by k141_206472_3863_3111.
- H+ + NADH + trans-3-cis-11-vacceoyl-[acyl-carrier protein] <=> NAD + Octadecenoyl-ACP in the cytosol. enoyl-[acyl-carrier-protein] reductase (NADH) (n-C18:1) (EC 1.3.1.9), encoded by k141_206472_3863_3111.